# Cardiolipin Biosynthesis CL(i-15:0/i-21:0/i-21:0/25:0) (PW510324)

Organism: Homo sapiens
Category: Metabolic

## Description
Cardiolipin (CL) is an important component of the inner mitochondrial membrane where it constitutes about 20% of the total lipid composition. It is essential for the optimal function of numerous enzymes that are involved in mitochondrial energy metabolism (Wikipedia). Cardiolipin biosynthesis occurs mainly in the mitochondria, but there also exists an alternative synthesis route for CDP-diacylglycerol that takes place in the endoplasmic reticulum. This second route may supplement this pathway. All membrane-localized enzymes are coloured dark green in the image. First, dihydroxyacetone phosphate (or glycerone phosphate) from glycolysis is used by the cytosolic enzyme glycerol-3-phosphate dehydrogenase [NAD(+)] to synthesize sn-glycerol 3-phosphate. Second, the mitochondrial outer membrane enzyme glycerol-3-phosphate acyltransferase esterifies an acyl-group to the sn-1 position of sn-glycerol 3-phosphate to form 1-acyl-sn-glycerol 3-phosphate (lysophosphatidic acid or LPA). Third, the enzyme 1-acyl-sn-glycerol-3-phosphate acyltransferase converts LPA into phosphatidic acid (PA or 1,2-diacyl-sn-glycerol 3-phosphate) by esterifying an acyl-group to the sn-2 position of the glycerol backbone. PA is then transferred to the inner mitochondrial membrane to continue cardiolipin synthesis. Fourth, magnesium-dependent phosphatidate cytidylyltransferase catalyzes the conversion of PA into CDP-diacylglycerol. Fifth, CDP-diacylglycerol--glycerol-3-phosphate 3-phosphatidyltransferase synthesizes phosphatidylglycerophosphate (PGP). Sixth, phosphatidylglycerophosphatase and protein-tyrosine phosphatase dephosphorylates PGP to form phosphatidylglycerol (PG). Last, cardiolipin synthase catalyzes the synthesis of cardiolipin by transferring a phosphatidyl group from a second CDP-diacylglycerol to PG. It requires a divalent metal cation cofactor.

## Proteins
Glycerol-3-phosphate dehydrogenase [NAD(+)], cytoplasmic (GPD1, P21695); 1-Acyl-sn-glycerol-3-phosphate acyltransferase epsilon (AGPAT5, Q9NUQ2); Phosphatidate cytidylyltransferase 2 (CDS2, O95674); CDP-diacylglycerol--glycerol-3-phosphate 3-phosphatidyltransferase, mitochondrial (PGS1, Q32NB8); Phosphatidylglycerophosphatase and protein-tyrosine phosphatase 1 (PTPMT1, Q8WUK0); Cardiolipin synthase (CRLS1, Q9UJA2); Glycerol-3-phosphate acyltransferase

## Genes in the diagram
GPAM

## Metabolites
CDP-DG(i-15:0/i-21:0); Coenzyme A; Cytidine monophosphate; Cytidine triphosphate; Dihydroxyacetone phosphate; Glycerol 3-phosphate; Hydrogen Ion; Isoheneicosanoyl-CoA; Isopentadecanoyl-CoA; LysoPA(i-15:0/0:0); NAD; NADH; PG(16:0/16:0); Phosphate; Pyrophosphate; Water

## Reactions among these elements
1. Dihydroxyacetone phosphate + NADH => Glycerol 3-phosphate + NAD; catalysed by Glycerol-3-phosphate dehydrogenase [NAD(+)], cytoplasmic (GPD1)
2. Isopentadecanoyl-CoA + Glycerol 3-phosphate => Coenzyme A + LysoPA(i-15:0/0:0); catalysed by Glycerol-3-phosphate acyltransferase

## References
PMID 16678169, PMID 21173190, PMID 22409430, PMID 18238778